AGORA2 Streptococcus agalactiae CCUG 37737: Purine synthesis
Organism: Streptococcus agalactiae CCUG 37737
11 reactions and 11 genes.

reaction | equation | compartment | EC | gene rule | PMID
ADSL1r: adenylsuccinate lyase | N6-(1,2-Dicarboxyethyl)-AMP <=> AMP + Fumarate | cytosol | 4.3.2.2 | (WP_000572887.1 or SAG0060_RS114820) or (SAG0060_RS114820 or WP_000572887.1) | -
ADSL2r: adenylosuccinate lyase | (S)-2-[5-Amino-1-(5-phospho-D-ribosyl)imidazole-4-carboxamido]succinate <=> 5-Amino-1-(5-Phospho-D-ribosyl)imidazole-4-carboxamide + Fumarate | cytosol | 4.3.2.2 | (SAG0060_RS114820 or WP_000572887.1) or (WP_000572887.1 or SAG0060_RS114820) | -
AICART: Phosphoribosylaminoimidazolecarboxamide Formyltransferase | 10-Formyltetrahydrofolate + 5-Amino-1-(5-Phospho-D-ribosyl)imidazole-4-carboxamide <=> 5-Formamido-1-(5-phospho-D-ribosyl)imidazole-4-carboxamide + 5,6,7,8-Tetrahydrofolate | cytosol | 2.1.2.3 | 1154811.3.1535_12.peg | -
IMPC: IMP Cyclohydrolase | H2O + IMP <=> 5-Formamido-1-(5-phospho-D-ribosyl)imidazole-4-carboxamide | cytosol | 2.1.2.3, 3.5.4.10 | 1154811.3.1535_12.peg | -
GLUPRT: Glutamine Phosphoribosyldiphosphate Amidotransferase | L-glutamine + H2O + 5-Phospho-alpha-D-ribose 1-diphosphate => L-glutamate + Diphosphate + 5-Phospho-beta-D-ribosylamine | cytosol | 2.4.2.14 | 1154811.3.1539.peg | -
PRAGS: phosphoribosylglycinamide synthetase | ATP + Glycine + 5-Phospho-beta-D-ribosylamine => ADP + N1-(5-Phospho-D-ribosyl)glycinamide + H+ + phosphate | cytosol | 6.3.4.13 | 1154811.3.1522.peg | -
GARFTi: phosphoribosylglycinamide formyltransferase, irreversible | 10-Formyltetrahydrofolate + N1-(5-Phospho-D-ribosyl)glycinamide => N2-Formyl-N1-(5-phospho-D-ribosyl)glycinamide + H+ + 5,6,7,8-Tetrahydrofolate | cytosol | 2.1.2.2 | 1154811.3.1537_3.peg | -
PRFGS: Phosphoribosylformylglycinamidine Synthase | ATP + N2-Formyl-N1-(5-phospho-D-ribosyl)glycinamide + L-glutamine + H2O => ADP + 2-(Formamido)-N1-(5-phospho-D-ribosyl)acetamidine + L-glutamate + H+ + phosphate | cytosol | 6.3.5.3 | 1154811.3.1540_5_6.peg or 1154811.3.1540_5_6.peg | -
PRAIS: phosphoribosylaminoimidazole synthase | ATP + 2-(Formamido)-N1-(5-phospho-D-ribosyl)acetamidine => ADP + 5-amino-1-(5-phospho-D-ribosyl)imidazole + 2 H+ + phosphate | cytosol | 6.3.3.1 | 1154811.3.1538_8.peg | -
AIRC4: Phosphoribosylaminoimidazole carboxylase | 5-amino-1-(5-phospho-D-ribosyl)imidazole + ATP + Bicarbonate => 5-amino-1-(5-phospho-D-ribosyl)imidazole-4-carboxylate + ADP + H+ + phosphate | cytosol | 4.1.1.21 | 1154811.3.1520_9.peg or 1154811.3.1521_22.peg | -
PRASCSi: phosphoribosylaminoimidazolesuccinocarboxamide synthase | 5-amino-1-(5-phospho-D-ribosyl)imidazole-4-carboxylate + L-aspartate + ATP => (S)-2-[5-Amino-1-(5-phospho-D-ribosyl)imidazole-4-carboxamido]succinate + ADP + H+ + phosphate | cytosol | 6.3.2.6 | 1154811.3.1541_10.peg | -

Genes: WP_000572887.1, SAG0060_RS114820, 1154811.3.1535_12.peg, 1154811.3.1520_9.peg, 1154811.3.1521_22.peg, 1154811.3.1537_3.peg, 1154811.3.1539.peg, 1154811.3.1522.peg, 1154811.3.1538_8.peg, 1154811.3.1541_10.peg, 1154811.3.1540_5_6.peg